Organism: Saccharomyces cerevisiae S288C
Source: YMDB

## Proteins
Probable 1-acyl-sn-glycerol-3-phosphate acyltransferase (SLC1, YDL052C, P33333); Glycerol-3-phosphate O-acyltransferase 1 (GPT1, YBL011W, P32784); Glycerol-3-phosphate O-acyltransferase 2 (GPT2, YKR067W, P36148); Lysophospholipid acyltransferase (ALE1, YOR175C, Q08548); CDP-diacylglycerol--glycerol-3-phosphate 3-phosphatidyltransferase (PGS1, YCL004W, P25578); Phosphatidate cytidylyltransferase (CDS1, YBR029C, P38221); Cardiolipin synthase (CRD1, YDL142C, Q07560); Lipase 5 (TGL5, YOR081C, Q12043); Lipase 4 (TGL4, YKR089C, P36165); Phosphatidylglycerophosphatase GEP4, mitochondrial (GEP4, YHR100C, P38812); Taz1p (N1NWI7); Cld1p (N1P9W4); Mitochondrial distribution and morphology protein 35 (MDM35, YKL053C-A, O60200); Mitochondrial distribution and morphology protein 10 (MDM10, YAL010C, P18409); Maintenance of mitochondrial morphology protein 1 (MMM1, YLL006W, P41800); Mitochondrial distribution and morphology protein 34 (MDM34, YGL219C, P53083); Phosphatidate cytidylyltransferase, mitochondrial (TAM41, YGR046W, P53230); Protein UPS1, mitochondrial (UPS1, YLR193C, Q05776); Lysophosphatidic acid:oleoyl-CoA acyltransferase 1 (LOA1, YPR139C, Q06508); Mitochondrial distribution and morphology protein 12 (MDM12, YOL009C, Q92328)

## Metabolites
Coenzyme A; Glycerol 3-phosphate; Pyrophosphate; LPA(16:0/0:0); Cytidine triphosphate; Palmityl-CoA; Dihydroxyacetone phosphate; Cytidine monophosphate; NADPH; NADP; hexadec-2-enoyl-CoA; palmitoyl-CoA; hydron; water; phosphate; PA(16:0/16:1(9Z)); CL(14:0/15:1(9Z)/18:1(9Z)/25:1(9Z)); 1-MLCL(0:0/16:0/16:0/16:0); 2-MLCL(16:0/16:0/16:0/0:0); CDP-DG(14:0/15:1(9Z)); CDP-DG(18:1(9Z)/25:1(9Z)); PA(14:0/15:1(9Z)); PGP(16:0/16:0); PG(16:0/16:0); Glycerone phosphate

## Reactions of these enzymes among the pathway's metabolites
1. PA(14:0/15:1(9Z)) + Hydrogen Ion + Cytidine triphosphate => Pyrophosphate + CDP-DG(14:0/15:1(9Z)); enzyme: Phosphatidate cytidylyltransferase (CDS1), Phosphatidate cytidylyltransferase, mitochondrial (TAM41)
2. CDP-DG(14:0/15:1(9Z)) + Glycerol 3-phosphate => PGP(16:0/16:0) + Hydrogen Ion + Cytidine monophosphate; enzyme: CDP-diacylglycerol--glycerol-3-phosphate 3-phosphatidyltransferase (PGS1)
3. PGP(16:0/16:0) + water => phosphate + PG(16:0/16:0); enzyme: Phosphatidylglycerophosphatase GEP4, mitochondrial (GEP4)
4. PG(16:0/16:0) + CDP-DG(18:1(9Z)/25:1(9Z)) => Cytidine monophosphate + Hydrogen Ion + CL(14:0/15:1(9Z)/18:1(9Z)/25:1(9Z)); enzyme: Cardiolipin synthase (CRD1)
5. CL(14:0/15:1(9Z)/18:1(9Z)/25:1(9Z)) => 1-MLCL(0:0/16:0/16:0/16:0); enzyme: Cld1p (N1P9W4)
6. 2-MLCL(16:0/16:0/16:0/0:0) => CL(14:0/15:1(9Z)/18:1(9Z)/25:1(9Z)); enzyme: Taz1p (N1NWI7)

Pathway: Cardiolipin Biosynthesis CL(14:0/15:1(9Z)/18:1(9Z)/25:1(9Z)) (PW008948)